One subsystem of Parageobacillus_toebii_MAG_01_testmultiplegenomes (TheMEMOLab/SalmonMicrobialGenomeAtlas_SMGA), a genome-scale metabolic model of Parageobacillus toebii: 6 reactions and 6 genes.
The model file names no subsystems; reactions are grouped by the subsystem or pathway that their identifiers have in BiGG, VMH, KEGG or MetaCyc, so a group may be only a fragment of its pathway.

1. hydrogen peroxide hydrogen peroxide oxidoreductase, EC 1.11.1.21, 1.11.1.6
   2 H2O + O2 -> 2 Hydrogen peroxide  (cytosol)
   Genes: Parageobacillus_toebii_MAG_01__testmultiplegenomes.RAST.CDS.1980

2. isocitrate glyoxylate lyase succinate forming, EC 4.1.3.1
   Isocitrate -> Succinate + Glyoxylate  (cytosol)
   Genes: Parageobacillus_toebii_MAG_01__testmultiplegenomes.RAST.CDS.818 or Parageobacillus_toebii_MAG_01__testmultiplegenomes.RAST.CDS.819

3. glycolate NADP plus oxidoreductase, EC 1.1.1.26, 1.1.1.79
   H+ + NADPH + Glyoxylate -> NADP+ + Glycolate  (cytosol)
   Genes: (Parageobacillus_toebii_MAG_01__testmultiplegenomes.RAST.CDS.2286 or Parageobacillus_toebii_MAG_01__testmultiplegenomes.RAST.CDS.1845) or (Parageobacillus_toebii_MAG_01__testmultiplegenomes.RAST.CDS.1845 or Parageobacillus_toebii_MAG_01__testmultiplegenomes.RAST.CDS.2286)

4. Glycolate NAD plus oxidoreductase, EC 1.1.1.26, 1.1.1.29, 1.1.99.14
   H+ + NADH + Glyoxylate -> NAD+ + Glycolate  (cytosol)
   Genes: Parageobacillus_toebii_MAG_01__testmultiplegenomes.RAST.CDS.1845 or Parageobacillus_toebii_MAG_01__testmultiplegenomes.RAST.CDS.2286

5. Glycerate NAD plus oxidoreductase, EC 1.1.1.60
   NAD+ + glyc_R <-> H+ + NADH + 2-Hydroxy-3-oxopropanoate  (cytosol)
   Genes: Parageobacillus_toebii_MAG_01__testmultiplegenomes.RAST.CDS.958

6. Glycerate NADP plus oxidoreductase, EC 1.1.1.60
   NADP+ + glyc_R <-> H+ + NADPH + 2-Hydroxy-3-oxopropanoate  (cytosol)
   Genes: Parageobacillus_toebii_MAG_01__testmultiplegenomes.RAST.CDS.958

Subsystem: Glyoxylate and dicarboxylate metabolism